# Arginine and proline metabolism - Limnohabitans sp. 103DPR2
KEGG pathway lim00330
Organism: Limnohabitans sp. 103DPR2 (Prokaryotes > Bacteria > Betaproteobacteria > Limnohabitans)
Derived from the reference map by orthology, which does not show that the pathway is active here.
Class: Metabolism > Amino acid metabolism

Proline biosynthesis, glutamate => proline (module M00015, complete in this genome)
Step 1: L-Glutamate => L-Glutamyl 5-phosphate. ATP + L-Glutamate <=> ADP + L-Glutamyl 5-phosphate (R00239, EC 2.7.2.11). Catalysed by glutamate 5-kinase: proB (L103DPR2_00783).
Step 2: L-Glutamyl 5-phosphate => L-Glutamate 5-semialdehyde. L-Glutamate 5-semialdehyde + Orthophosphate + NADP+ <=> L-Glutamyl 5-phosphate + NADPH + H+ (R03313, EC 1.2.1.41). Catalysed by glutamate-5-semialdehyde dehydrogenase: proA_1 (L103DPR2_00114).
Step 3: L-Glutamate 5-semialdehyde <=> (S)-1-Pyrroline-5-carboxylate. L-Glutamate 5-semialdehyde <=> (S)-1-Pyrroline-5-carboxylate + H2O (R03314). Non-enzymatic.
Step 4: (S)-1-Pyrroline-5-carboxylate <=> L-Proline. L-Proline + NADP+ <=> (S)-1-Pyrroline-5-carboxylate + NADPH + H+ (R01251, EC 1.5.1.2). Catalysed by pyrroline-5-carboxylate reductase: proC (L103DPR2_00461).

Proline degradation, proline => glutamate (module M00970, complete in this genome)
Step 1: L-Proline => (S)-1-Pyrroline-5-carboxylate. L-Proline + Quinone <=> (S)-1-Pyrroline-5-carboxylate + Hydroquinone (R01253, EC 1.5.5.2). Catalysed by RHH-type transcriptional regulator, proline utilization regulon repressor / proline dehydrogenase / delta 1-pyrroline-5-carboxylate dehydrogenase: putA (L103DPR2_02639).
Step 2: (S)-1-Pyrroline-5-carboxylate <=> L-Glutamate 5-semialdehyde. L-Glutamate 5-semialdehyde <=> (S)-1-Pyrroline-5-carboxylate + H2O (R03314). Non-enzymatic.
Step 3: L-Glutamate 5-semialdehyde => L-Glutamate. L-Glutamate 5-semialdehyde + NADP+ + H2O <=> L-Glutamate + NADPH + H+ (R13148, EC 1.2.1.88). Catalysed by RHH-type transcriptional regulator, proline utilization regulon repressor / proline dehydrogenase / delta 1-pyrroline-5-carboxylate dehydrogenase: putA.

Further reactions
* L-Arginine => Agmatine. L-Arginine <=> Agmatine + CO2 (R00566, EC 4.1.1.19). Catalysed by arginine decarboxylase: cadA_1 (L103DPR2_01747).
* N4-Acetylaminobutanal => 4-Acetamidobutanoate. N4-Acetylaminobutanal + NAD+ + H2O <=> 4-Acetamidobutanoate + NADH + H+ (R05050, EC 1.2.1.3). Catalysed by aldehyde dehydrogenase (NAD+): puuC (L103DPR2_01550).
* (S)-1-Pyrroline-5-carboxylate <=> L-Proline. L-Proline + NAD+ <=> (S)-1-Pyrroline-5-carboxylate + NADH + H+ (R01248, EC 1.5.1.2). Catalysed by pyrroline-5-carboxylate reductase: proC.
* 4-Guanidinobutanamide => 4-Guanidinobutanoate. 4-Guanidinobutanamide + H2O <=> 4-Guanidinobutanoate + Ammonia (R03180, EC 3.5.1.4). Catalysed by amidase: aam_1 (L103DPR2_01070), aam_2 (L103DPR2_01269).
* Octopine => L-Arginine. Octopine + H2O + Acceptor <=> L-Arginine + Pyruvate + Reduced acceptor (R12707). Catalysed by octopine oxidase subunit A: hcnB (L103DPR2_02657); octopine oxidase subunit B: hcnC (L103DPR2_02659).
* 4-Aminobutyraldehyde => 4-Aminobutanoate. 4-Aminobutyraldehyde + NADP+ + H2O <=> 4-Aminobutanoate + NADPH + H+ (R01986, EC 1.2.1.3). Catalysed by aldehyde dehydrogenase (NAD+): puuC.
* 4-Aminobutyraldehyde => 4-Aminobutanoate. 4-Aminobutyraldehyde + NAD+ + H2O <=> 4-Aminobutanoate + NADH + H+ (R02549, EC 1.2.1.3). Catalysed by aldehyde dehydrogenase (NAD+): puuC.
* Creatinine <=> Creatine. Creatinine + H2O <=> Creatine (R01884, EC 3.5.2.10). Catalysed by creatinine amidohydrolase: crnA_1 (L103DPR2_00062), crnA_2 (L103DPR2_01101).
* Creatinine => N-Methylhydantoin. Creatinine + H2O <=> N-Methylhydantoin + Ammonia (R02922, EC 3.5.4.21). Catalysed by cytosine/creatinine deaminase: codA (L103DPR2_01103).
* N-Methylhydantoin <=> N-Carbamoylsarcosine. ATP + N-Methylhydantoin + 2 H2O <=> ADP + Orthophosphate + N-Carbamoylsarcosine (R03187, EC 3.5.2.14). Catalysed by N-methylhydantoinase A: apc3_2 (L103DPR2_02651), apc3_3 (L103DPR2_02707); N-methylhydantoinase B: apc4_1 (L103DPR2_02650), apc4_2 (L103DPR2_02708).
* L-Glutamate 5-semialdehyde => L-Glutamate. L-Glutamate 5-semialdehyde + NAD+ + H2O <=> L-Glutamate + NADH + H+ (R00245, EC 1.2.1.88). Catalysed by RHH-type transcriptional regulator, proline utilization regulon repressor / proline dehydrogenase / delta 1-pyrroline-5-carboxylate dehydrogenase: putA.
* (S)-1-Pyrroline-5-carboxylate => L-Glutamate. (S)-1-Pyrroline-5-carboxylate + NAD+ + 2 H2O <=> L-Glutamate + NADH + H+ (R00707, EC 1.2.1.88). Catalysed by RHH-type transcriptional regulator, proline utilization regulon repressor / proline dehydrogenase / delta 1-pyrroline-5-carboxylate dehydrogenase: putA.
* L-1-Pyrroline-3-hydroxy-5-carboxylate => Hydroxyproline. Hydroxyproline + NAD+ <=> L-1-Pyrroline-3-hydroxy-5-carboxylate + NADH + H+ (R03291, EC 1.5.1.2). Catalysed by pyrroline-5-carboxylate reductase: proC.
* L-1-Pyrroline-3-hydroxy-5-carboxylate => Hydroxyproline. Hydroxyproline + NADP+ <=> L-1-Pyrroline-3-hydroxy-5-carboxylate + NADPH + H+ (R03293, EC 1.5.1.2). Catalysed by pyrroline-5-carboxylate reductase: proC.
* L-4-Hydroxyglutamate semialdehyde => L-erythro-4-Hydroxyglutamate. L-erythro-4-Hydroxyglutamate + NADH + H+ <=> L-4-Hydroxyglutamate semialdehyde + NAD+ + H2O (R05051, EC 1.2.1.88). Catalysed by RHH-type transcriptional regulator, proline utilization regulon repressor / proline dehydrogenase / delta 1-pyrroline-5-carboxylate dehydrogenase: putA.
* L-1-Pyrroline-3-hydroxy-5-carboxylate => L-erythro-4-Hydroxyglutamate. L-1-Pyrroline-3-hydroxy-5-carboxylate + NAD+ + 2 H2O <=> L-erythro-4-Hydroxyglutamate + NADH + H+ (R04444, EC 1.2.1.88). Catalysed by RHH-type transcriptional regulator, proline utilization regulon repressor / proline dehydrogenase / delta 1-pyrroline-5-carboxylate dehydrogenase: putA.
* L-1-Pyrroline-3-hydroxy-5-carboxylate => L-erythro-4-Hydroxyglutamate. L-1-Pyrroline-3-hydroxy-5-carboxylate + NADP+ + 2 H2O <=> L-erythro-4-Hydroxyglutamate + NADPH + H+ (R04445, EC 1.2.1.88). Catalysed by RHH-type transcriptional regulator, proline utilization regulon repressor / proline dehydrogenase / delta 1-pyrroline-5-carboxylate dehydrogenase: putA.
* L-Ornithine <=> L-Proline. L-Ornithine <=> L-Proline + Ammonia (R00671, EC 4.3.1.12). Catalysed by ornithine cyclodeaminase: rapL (L103DPR2_01265).
* Peptide => L-Proline. Peptide + H2O <=> L-Proline + Peptide (R00135, EC 3.4.11.5). Catalysed by proline iminopeptidase: pip (L103DPR2_00174).

Other genes on the map
* speE (L103DPR2_02506): Spermidine synthase

Modules complete in this genome
* Proline biosynthesis, glutamate => proline (M00015)
* Proline degradation, proline => glutamate (M00970)
